Terpenoid backbone biosynthesis in alpha proteobacterium HIMB59
Subsystem of Path2Models BMID000000142319, a genome-scale metabolic model of alpha proteobacterium HIMB59. It holds 13 reactions and 9 genes.
The model assigns no subsystems; reactions are grouped by the KEGG pathway of their KEGG reaction, so a group may be only a fragment of its pathway. Arrows are two-way because the pipeline did not curate directions.

1. Acetyl-CoA:acetyl-CoA C-acetyltransferase, EC 2.3.1.16, 2.3.1.9
   CoA + acetoacetyl-CoA(4-) <-> 2 acetyl-CoA(4-)  (intracellular)
   Genes: HIMB59_00002740
   KEGG R00238

2. 1-Deoxy-D-xylulose-5-phosphate pyruvate-lyase (carboxylating), EC 2.2.1.7
   H(+) + pyruvate + D-glyceraldehyde 3-phosphate <-> CO(2) + 1-deoxy-D-xylulose 5-phosphate(2-)  (intracellular)
   Genes: HIMB59_00009760
   KEGG R05636

3. 1-Deoxy-D-xylulose-5-phosphate isomeroreductase, EC 1.1.1.267
   H(+) + NADPH + 1-deoxy-D-xylulose 5-phosphate(2-) <-> 2-C-methyl-D-erythritol 4-phosphate(2-) + NADP(+)  (intracellular)
   Genes: HIMB59_00012530
   KEGG R05688

4. CTP: 2-C-Methyl-D-erythritol 4-phosphate cytidylyltransferase, EC 2.7.7.60
   H(+) + diphosphate(3-) + 4-CDP-2-C-methyl-D-erythritol(2-) <-> H(+) + 2-C-methyl-D-erythritol 4-phosphate(2-) + CTP(3-)  (intracellular)
   Genes: HIMB59_00012240
   KEGG R05633

5. dimethyallyl diphosphate:NADP+ oxidoreductase, EC 1.17.1.2
   Dimethylallyl diphosphate + H2O + NADP(+) <-> H(+) + NADPH + 1-hydroxy-2-methyl-2-(E)-butenyl 4-diphosphate  (intracellular)
   Genes: HIMB59_00004210
   KEGG R07219

6. (E)-4-hydroxy-3-methylbut-2-en-1-yl-diphosphate:oxidized ferredoxin oxidoreductase (hydrating), EC 1.17.7.1
   H(+) + 2-C-methyl-D-erythritol 2,4-cyclic diphosphate(2-) + 2 reduced ferredoxin <-> 2 oxidized ferredoxin + H2O + 1-hydroxy-2-methyl-2-(E)-butenyl 4-diphosphate  (intracellular)
   Genes: HIMB59_00009210
   KEGG R08689

7. R08210, EC 1.17.1.2
   Dimethylallyl diphosphate + H2O + NAD(+) <-> H(+) + NADH(2-) + 1-hydroxy-2-methyl-2-(E)-butenyl 4-diphosphate  (intracellular)
   Genes: HIMB59_00004210
   KEGG R08210

8. isopentenyl-diphosphate:NAD(P)+ oxidoreductase, EC 1.17.1.2
   H2O + NADP(+) + Isopentenyl diphosphate <-> H(+) + NADPH + 1-hydroxy-2-methyl-2-(E)-butenyl 4-diphosphate  (intracellular)
   Genes: HIMB59_00004210
   KEGG R05884

9. isopentenyl-diphosphate:NAD+ oxidoreductase, EC 1.17.1.2
   H2O + NAD(+) + Isopentenyl diphosphate <-> H(+) + NADH(2-) + 1-hydroxy-2-methyl-2-(E)-butenyl 4-diphosphate  (intracellular)
   Genes: HIMB59_00004210
   KEGG R08209

10. ATP:4-(Cytidine 5'-diphospho)-2-C-methyl-D-erythritol 2-phosphotransferase, EC 2.7.1.148
   H(+) + 4-CDP-2-C-methyl-D-erythritol 2-phosphate + ADP <-> 4-CDP-2-C-methyl-D-erythritol(2-) + ATP  (intracellular)
   Genes: HIMB59_00007800
   KEGG R05634

11. 2-Phospho-4-(cytidine 5'-diphospho)-2-C-methyl-D-erythritol CMP-lyase (cyclizing), EC 4.6.1.12
   4-CDP-2-C-methyl-D-erythritol 2-phosphate <-> 2-C-methyl-D-erythritol 2,4-cyclic diphosphate(2-) + CMP  (intracellular)
   Genes: HIMB59_00012240
   KEGG R05637

12. (2E,6E)-farnesyl-diphosphate:isopentenyl-diphosphate cistransferase (adding 8 isopentenyl units), EC 2.5.1.31
   Farnesyl diphosphate + 8 Isopentenyl diphosphate <-> 8 diphosphate(3-) + Undecaprenyl diphosphate  (intracellular)
   Genes: HIMB59_00012560
   KEGG R06447

13. (2E,6E)-farnesyl-diphosphate:isopentenyl-diphosphate farnesyltranstransferase (adding 5 isopentenyl units), EC 2.5.1.90
   Farnesyl diphosphate + 5 Isopentenyl diphosphate <-> 5 diphosphate(3-) + all-trans-Octaprenyl diphosphate  (intracellular)
   Genes: HIMB59_00008800
   KEGG R09248